output_orthofinder_from_LF82 (PaulineGHG/aucomana): adenosine ribonucleotides de novo biosynthesis
Organism: an organism or community that the file does not name
3 reactions and 3 genes.

reaction | equation | compartment | EC | gene rule | PMID
ADENYL-KIN-RXN: adenylate kinase | ATP + AMP <-> 2 ADP | cytosol | - | ECIAI1_0477 | -
ADENYLOSUCCINATE-SYNTHASE-RXN: adenylosuccinate synthetase | GTP + L-aspartate + IMP -> 2 H+ + adenylo-succinate + phosphate + GDP | cytosol | - | ECIAI1_4410 | -
AMPSYN-RXN: adenylosuccinate lyase | adenylo-succinate <-> AMP + fumarate | cytosol | - | ECIAI1_1169 | -

Genes: ECIAI1_0477, ECIAI1_4410, ECIAI1_1169